A KEGG organism pathway
Organism: Nocardioides bizhenqiangii (Prokaryotes > Bacteria > Actinomycetota > Nocardioides)
Genes are placed on KEGG's reference pathway by orthology. The organism may not use every step.
Only part of this genome's gene assignments is listed here.

[Reaction sequence 1]
1) Pyruvate => (S)-2-Acetolactate. (S)-2-Acetolactate + CO2 <=> 2 Pyruvate (R00226, EC 2.2.1.6). Catalysed by acetolactate synthase I/II/III large subunit: SHK19_02785, SHK19_06860; acetolactate synthase I/III small subunit: ilvN (SHK19_06865).
2) (S)-2-Acetolactate <=> 3-Hydroxy-3-methyl-2-oxobutanoic acid (R05071, EC 1.1.1.86). Catalysed by ketol-acid reductoisomerase: ilvC (SHK19_06870).
3) 3-Hydroxy-3-methyl-2-oxobutanoic acid => (R)-2,3-Dihydroxy-3-methylbutanoate. (R)-2,3-Dihydroxy-3-methylbutanoate + NADP+ <=> 3-Hydroxy-3-methyl-2-oxobutanoic acid + NADPH + H+ (R04440, EC 1.1.1.86). Catalysed by ketol-acid reductoisomerase: ilvC.
- Alternative to steps 2-3: (S)-2-Acetolactate => (R)-2,3-Dihydroxy-3-methylbutanoate. (R)-2,3-Dihydroxy-3-methylbutanoate + NADP+ <=> (S)-2-Acetolactate + NADPH + H+ (R04439, EC 1.1.1.86). Catalysed by ketol-acid reductoisomerase: ilvC.
4) (R)-2,3-Dihydroxy-3-methylbutanoate => 3-Methyl-2-oxobutanoic acid. (R)-2,3-Dihydroxy-3-methylbutanoate <=> 3-Methyl-2-oxobutanoic acid + H2O (R04441, EC 4.2.1.9). Catalysed by dihydroxy-acid dehydratase: ilvD (SHK19_06815).
5) 3-Methyl-2-oxobutanoic acid <=> L-Valine. L-Valine + 2-Oxoglutarate <=> 3-Methyl-2-oxobutanoic acid + L-Glutamate (R01214, EC 2.6.1.42). Catalysed by branched-chain amino acid aminotransferase: SHK19_07030, SHK19_10215.
6) New starting compound: 2-Oxobutanoate => (S)-2-Aceto-2-hydroxybutanoate. Pyruvate + 2-Oxobutanoate <=> (S)-2-Aceto-2-hydroxybutanoate + CO2 (R08648, EC 2.2.1.6). Catalysed by acetolactate synthase I/II/III large subunit: SHK19_02785, SHK19_06860; acetolactate synthase I/III small subunit: ilvN.
7) (S)-2-Aceto-2-hydroxybutanoate <=> (R)-3-Hydroxy-3-methyl-2-oxopentanoate (R05069, EC 1.1.1.86). Catalysed by ketol-acid reductoisomerase: ilvC.
8) (R)-3-Hydroxy-3-methyl-2-oxopentanoate => (R)-2,3-Dihydroxy-3-methylpentanoate. (R)-2,3-Dihydroxy-3-methylpentanoate + NADP+ <=> (R)-3-Hydroxy-3-methyl-2-oxopentanoate + NADPH + H+ (R05068, EC 1.1.1.86). Catalysed by ketol-acid reductoisomerase: ilvC.
9) (R)-2,3-Dihydroxy-3-methylpentanoate => (S)-3-Methyl-2-oxopentanoic acid. (R)-2,3-Dihydroxy-3-methylpentanoate <=> (S)-3-Methyl-2-oxopentanoic acid + H2O (R05070, EC 4.2.1.9). Catalysed by dihydroxy-acid dehydratase: ilvD.
10) (S)-3-Methyl-2-oxopentanoic acid <=> L-Isoleucine. L-Isoleucine + 2-Oxoglutarate <=> (S)-3-Methyl-2-oxopentanoic acid + L-Glutamate (R02199, EC 2.6.1.42). Catalysed by branched-chain amino acid aminotransferase: SHK19_07030, SHK19_10215.

[Reaction sequence 2]
1) L-Aspartate => 4-Phospho-L-aspartate. ATP + L-Aspartate <=> ADP + 4-Phospho-L-aspartate (R00480, EC 2.7.2.4). Catalysed by aspartate kinase: SHK19_01215.
2) 4-Phospho-L-aspartate => L-Aspartate 4-semialdehyde. L-Aspartate 4-semialdehyde + Orthophosphate + NADP+ <=> 4-Phospho-L-aspartate + NADPH + H+ (R02291, EC 1.2.1.11). Catalysed by aspartate-semialdehyde dehydrogenase: SHK19_01220.
3) L-Aspartate 4-semialdehyde => (2S,4S)-4-Hydroxy-2,3,4,5-tetrahydrodipicolinate. L-Aspartate 4-semialdehyde + Pyruvate <=> (2S,4S)-4-Hydroxy-2,3,4,5-tetrahydrodipicolinate + H2O (R10147, EC 4.3.3.7). Catalysed by 4-hydroxy-tetrahydrodipicolinate synthase: dapA (SHK19_09685).
4) (2S,4S)-4-Hydroxy-2,3,4,5-tetrahydrodipicolinate => 2,3,4,5-Tetrahydrodipicolinate. 2,3,4,5-Tetrahydrodipicolinate + NAD+ + H2O <=> (2S,4S)-4-Hydroxy-2,3,4,5-tetrahydrodipicolinate + NADH + H+ (R04198, EC 1.17.1.8). Catalysed by 4-hydroxy-tetrahydrodipicolinate reductase: dapB (SHK19_14195). Alternatively: 2,3,4,5-Tetrahydrodipicolinate + NADP+ + H2O <=> (2S,4S)-4-Hydroxy-2,3,4,5-tetrahydrodipicolinate + NADPH + H+ (R04199, EC 1.17.1.8). Catalysed by 4-hydroxy-tetrahydrodipicolinate reductase: dapB.
5) 2,3,4,5-Tetrahydrodipicolinate => N-Succinyl-2-L-amino-6-oxoheptanedioate. Succinyl-CoA + 2,3,4,5-Tetrahydrodipicolinate + H2O <=> CoA + N-Succinyl-2-L-amino-6-oxoheptanedioate (R04365, EC 2.3.1.117). Catalysed by 2,3,4,5-tetrahydropyridine-2,6-dicarboxylate N-succinyltransferase: dapD (SHK19_06320).
6) N-Succinyl-2-L-amino-6-oxoheptanedioate => N-Succinyl-LL-2,6-diaminoheptanedioate. N-Succinyl-LL-2,6-diaminoheptanedioate + 2-Oxoglutarate <=> N-Succinyl-2-L-amino-6-oxoheptanedioate + L-Glutamate (R04475, EC 2.6.1.17). Catalysed by acetylornithine/N-succinyldiaminopimelate aminotransferase: SHK19_10705; N-succinyldiaminopimelate aminotransferase: SHK19_19290.
7) N-Succinyl-LL-2,6-diaminoheptanedioate => LL-2,6-Diaminoheptanedioate. N-Succinyl-LL-2,6-diaminoheptanedioate + H2O <=> Succinate + LL-2,6-Diaminoheptanedioate (R02734, EC 3.5.1.18). Catalysed by succinyl-diaminopimelate desuccinylase: dapE (SHK19_06335).
8) LL-2,6-Diaminoheptanedioate <=> meso-2,6-Diaminoheptanedioate (R02735, EC 5.1.1.7). Catalysed by diaminopimelate epimerase: dapF (SHK19_03190).
9) meso-2,6-Diaminoheptanedioate => L-Lysine. meso-2,6-Diaminoheptanedioate <=> L-Lysine + CO2 (R00451, EC 4.1.1.20). Catalysed by diaminopimelate decarboxylase: lysA (SHK19_14660).

[Reaction sequence 3]
1) 5-Phospho-alpha-D-ribose 1-diphosphate => 1-(5-Phospho-D-ribosyl)-ATP. 1-(5-Phospho-D-ribosyl)-ATP + Diphosphate <=> ATP + 5-Phospho-alpha-D-ribose 1-diphosphate (R01071, EC 2.4.2.17). Catalysed by ATP phosphoribosyltransferase: hisG (SHK19_10610).
2) 1-(5-Phospho-D-ribosyl)-ATP => Phosphoribosyl-AMP. 1-(5-Phospho-D-ribosyl)-ATP + H2O <=> Phosphoribosyl-AMP + Diphosphate (R04035, EC 3.6.1.31). Catalysed by phosphoribosyl-ATP pyrophosphohydrolase: SHK19_10605.
3) Phosphoribosyl-AMP => 5-(5-Phospho-D-ribosylaminoformimino)-1-(5-phosphoribosyl)-imidazole-4-carboxamide. Phosphoribosyl-AMP + H2O <=> 5-(5-Phospho-D-ribosylaminoformimino)-1-(5-phosphoribosyl)-imidazole-4-carboxamide (R04037, EC 3.5.4.19). Catalysed by phosphoribosyl-AMP cyclohydrolase: hisI (SHK19_13465).
4) 5-(5-Phospho-D-ribosylaminoformimino)-1-(5-phosphoribosyl)-imidazole-4-carboxamide <=> N-(5'-Phospho-D-1'-ribulosylformimino)-5-amino-1-(5''-phospho-D-ribosyl)-4-imidazolecarboxamide (R04640, EC 5.3.1.16). Catalysed by phosphoribosyl isomerase A: priA (SHK19_13545).
5) N-(5'-Phospho-D-1'-ribulosylformimino)-5-amino-1-(5''-phospho-D-ribosyl)-4-imidazolecarboxamide => D-erythro-1-(Imidazol-4-yl)glycerol 3-phosphate. N-(5'-Phospho-D-1'-ribulosylformimino)-5-amino-1-(5''-phospho-D-ribosyl)-4-imidazolecarboxamide + L-Glutamine <=> D-erythro-1-(Imidazol-4-yl)glycerol 3-phosphate + 1-(5'-Phosphoribosyl)-5-amino-4-imidazolecarboxamide + L-Glutamate (R04558, EC 4.3.2.10). Catalysed by imidazole glycerol-phosphate synthase subunit HisF: hisF (SHK19_13540); imidazole glycerol-phosphate synthase subunit HisH: hisH (SHK19_13555).
6) D-erythro-1-(Imidazol-4-yl)glycerol 3-phosphate => 3-(Imidazol-4-yl)-2-oxopropyl phosphate. D-erythro-1-(Imidazol-4-yl)glycerol 3-phosphate <=> 3-(Imidazol-4-yl)-2-oxopropyl phosphate + H2O (R03457, EC 4.2.1.19). Catalysed by imidazoleglycerol-phosphate dehydratase: hisB (SHK19_13560).
7) 3-(Imidazol-4-yl)-2-oxopropyl phosphate => L-Histidinol phosphate. L-Histidinol phosphate + 2-Oxoglutarate <=> 3-(Imidazol-4-yl)-2-oxopropyl phosphate + L-Glutamate (R03243, EC 2.6.1.9). Catalysed by histidinol-phosphate aminotransferase: SHK19_13565, hisC (SHK19_19880).
8) L-Histidinol phosphate => L-Histidinol. L-Histidinol phosphate + H2O <=> L-Histidinol + Orthophosphate (R03013, EC 3.1.3.15). Catalysed by histidinol-phosphatase: SHK19_14890.
9) L-Histidinol => L-Histidinal. L-Histidinol + NAD+ <=> L-Histidinal + NADH + H+ (R03012, EC 1.1.1.23). Catalysed by histidinol dehydrogenase: hisD (SHK19_13570).
10) L-Histidinal => L-Histidine. L-Histidinal + H2O + NAD+ <=> L-Histidine + NADH + H+ (R01163, EC 1.1.1.23). Catalysed by histidinol dehydrogenase: hisD.

[Reaction sequence 4]
1) Glycerone phosphate <=> D-Glyceraldehyde 3-phosphate. D-Glyceraldehyde 3-phosphate <=> Glycerone phosphate (R01015, EC 5.3.1.1). Catalysed by triosephosphate isomerase (TIM): tpiA (SHK19_12035).
2) D-Glyceraldehyde 3-phosphate <=> 3-Phospho-D-glyceroyl phosphate. D-Glyceraldehyde 3-phosphate + Orthophosphate + NAD+ <=> 3-Phospho-D-glyceroyl phosphate + NADH + H+ (R01061, EC 1.2.1.12). Catalysed by glyceraldehyde 3-phosphate dehydrogenase (phosphorylating): gap (SHK19_12045).
3) 3-Phospho-D-glyceroyl phosphate <=> 3-Phospho-D-glycerate. ATP + 3-Phospho-D-glycerate <=> ADP + 3-Phospho-D-glyceroyl phosphate (R01512, EC 2.7.2.3). Catalysed by phosphoglycerate kinase: SHK19_12040.
4) 3-Phospho-D-glycerate <=> 2-Phospho-D-glycerate. 2-Phospho-D-glycerate <=> 3-Phospho-D-glycerate (R01518, EC 5.4.2.11). Catalysed by 2,3-bisphosphoglycerate-dependent phosphoglycerate mutase: SHK19_18200.
5) 2-Phospho-D-glycerate <=> Phosphoenolpyruvate. 2-Phospho-D-glycerate <=> Phosphoenolpyruvate + H2O (R00658, EC 4.2.1.11). Catalysed by enolase 1/2/3: eno (SHK19_06205).
6) Phosphoenolpyruvate => Pyruvate. ATP + Pyruvate <=> ADP + Phosphoenolpyruvate (R00200, EC 2.7.1.40). Catalysed by pyruvate kinase: pyk (SHK19_13405).

[Reaction sequence 5]
1) L-Aspartate => 4-Phospho-L-aspartate. Reaction R00480 (SHK19_01215), as in step 1 of reaction sequence 2.
2) 4-Phospho-L-aspartate => L-Aspartate 4-semialdehyde. Reaction R02291 (SHK19_01220), as in step 2 of reaction sequence 2.
3) L-Aspartate 4-semialdehyde => L-Homoserine. L-Homoserine + NAD+ <=> L-Aspartate 4-semialdehyde + NADH + H+ (R01773, EC 1.1.1.3). Catalysed by homoserine dehydrogenase: SHK19_14655. Alternatively: L-Homoserine + NADP+ <=> L-Aspartate 4-semialdehyde + NADPH + H+ (R01775, EC 1.1.1.3). Catalysed by homoserine dehydrogenase: SHK19_14655.
4) L-Homoserine => O-Phospho-L-homoserine. ATP + L-Homoserine <=> ADP + O-Phospho-L-homoserine (R01771, EC 2.7.1.39). Catalysed by homoserine kinase: thrB (SHK19_14645).
5) O-Phospho-L-homoserine => L-Threonine. O-Phospho-L-homoserine + H2O <=> L-Threonine + Orthophosphate (R01466, EC 4.2.3.1). Catalysed by threonine synthase: thrC (SHK19_04070), thrC (SHK19_14650).

[Reaction sequence 6]
1) L-Glutamate => N-Acetyl-L-glutamate. Acetyl-CoA + L-Glutamate <=> CoA + N-Acetyl-L-glutamate (R00259, EC 2.3.1.1). Catalysed by glutamate N-acetyltransferase / amino-acid N-acetyltransferase: argJ (SHK19_10695); N-acetylglutamate synthase: SHK19_06290.
2) N-Acetyl-L-glutamate => N-Acetyl-L-glutamate 5-phosphate. ATP + N-Acetyl-L-glutamate <=> ADP + N-Acetyl-L-glutamate 5-phosphate (R02649, EC 2.7.2.8). Catalysed by acetylglutamate kinase: argB (SHK19_10700).
3) N-Acetyl-L-glutamate 5-phosphate => N-Acetyl-L-glutamate 5-semialdehyde. N-Acetyl-L-glutamate 5-semialdehyde + Orthophosphate + NADP+ <=> N-Acetyl-L-glutamate 5-phosphate + NADPH + H+ (R03443, EC 1.2.1.38). Catalysed by N-acetyl-gamma-glutamyl-phosphate reductase: argC (SHK19_10685).
4) N-Acetyl-L-glutamate 5-semialdehyde => N-Acetylornithine. N-Acetylornithine + 2-Oxoglutarate <=> N-Acetyl-L-glutamate 5-semialdehyde + L-Glutamate (R02283, EC 2.6.1.11). Catalysed by acetylornithine/N-succinyldiaminopimelate aminotransferase: SHK19_10705.
5) N-Acetylornithine => L-Ornithine. N-Acetylornithine + L-Glutamate <=> L-Ornithine + N-Acetyl-L-glutamate (R02282, EC 2.3.1.35). Catalysed by glutamate N-acetyltransferase / amino-acid N-acetyltransferase: argJ.

[Reaction sequence 7]
1) D-Fructose 6-phosphate + D-Glyceraldehyde 3-phosphate <=> D-Erythrose 4-phosphate + D-Xylulose 5-phosphate (R01067, EC 2.2.1.1). Catalysed by transketolase: tkt (SHK19_12000).
2) D-Erythrose 4-phosphate + D-Fructose 6-phosphate <=> Sedoheptulose 7-phosphate + D-Glyceraldehyde 3-phosphate. Sedoheptulose 7-phosphate + D-Glyceraldehyde 3-phosphate <=> D-Erythrose 4-phosphate + D-Fructose 6-phosphate (R08575, EC 2.2.1.2). Catalysed by transaldolase: tal (SHK19_02610), tal (SHK19_12005).
3) Sedoheptulose 7-phosphate + D-Glyceraldehyde 3-phosphate <=> D-Ribose 5-phosphate + D-Xylulose 5-phosphate (R01641, EC 2.2.1.1). Catalysed by transketolase: tkt.
4) D-Xylulose 5-phosphate <=> D-Ribulose 5-phosphate. D-Ribulose 5-phosphate <=> D-Xylulose 5-phosphate (R01529, EC 5.1.3.1). Catalysed by ribulose-phosphate 3-epimerase: rpe (SHK19_10575).
5) D-Ribulose 5-phosphate <=> D-Ribose 5-phosphate. D-Ribose 5-phosphate <=> D-Ribulose 5-phosphate (R01056, EC 5.3.1.6). Catalysed by ribose 5-phosphate isomerase B: SHK19_16575.

[Reaction sequence 8]
1) 3-Phospho-D-glycerate <=> 3-Phosphonooxypyruvate. 3-Phospho-D-glycerate + NAD+ <=> 3-Phosphonooxypyruvate + NADH + H+ (R01513, EC 1.1.1.95). Catalysed by D-3-phosphoglycerate dehydrogenase / 2-oxoglutarate reductase: serA (SHK19_06945), serA (SHK19_10150).
2) 3-Phosphonooxypyruvate <=> O-Phospho-L-serine. O-Phospho-L-serine + 2-Oxoglutarate <=> 3-Phosphonooxypyruvate + L-Glutamate (R04173, EC 2.6.1.52). Catalysed by phosphoserine aminotransferase: serC (SHK19_02400).
3) O-Phospho-L-serine => L-Serine. O-Phospho-L-serine + H2O <=> L-Serine + Orthophosphate (R00582, EC 3.1.3.3). Catalysed by phosphoserine phosphatase: serB (SHK19_11740).

[Reaction sequence 9]
1) Oxaloacetate + Acetyl-CoA => Citrate. Citrate + CoA <=> Acetyl-CoA + H2O + Oxaloacetate (R00351, EC 2.3.3.1). Catalysed by citrate synthase: SHK19_02455, SHK19_17590.
2) Citrate => Isocitrate. Citrate <=> cis-Aconitate + H2O (R01325, EC 4.2.1.3). Catalysed by aconitate hydratase A / 2-methylisocitrate dehydratase: SHK19_13065. Then: Isocitrate <=> cis-Aconitate + H2O (R01900, EC 4.2.1.3). Catalysed by aconitate hydratase A / 2-methylisocitrate dehydratase: SHK19_13065. Alternatively: Citrate <=> Isocitrate (R01324, EC 4.2.1.3). Catalysed by aconitate hydratase A / 2-methylisocitrate dehydratase: SHK19_13065.
3) Isocitrate => 2-Oxoglutarate. Isocitrate + NADP+ <=> Oxalosuccinate + NADPH + H+ (R01899, EC 1.1.1.42). Catalysed by isocitrate dehydrogenase: SHK19_17045. Then: Oxalosuccinate <=> 2-Oxoglutarate + CO2 (R00268, EC 1.1.1.42). Catalysed by isocitrate dehydrogenase: SHK19_17045. Alternatively: Isocitrate + NADP+ <=> 2-Oxoglutarate + CO2 + NADPH + H+ (R00267, EC 1.1.1.42). Catalysed by isocitrate dehydrogenase: SHK19_17045.

[Reaction sequence 10]
1) L-Glutamate => L-Glutamyl 5-phosphate. ATP + L-Glutamate <=> ADP + L-Glutamyl 5-phosphate (R00239, EC 2.7.2.11). Catalysed by glutamate 5-kinase: proB (SHK19_06640).
2) L-Glutamyl 5-phosphate => L-Glutamate 5-semialdehyde. L-Glutamate 5-semialdehyde + Orthophosphate + NADP+ <=> L-Glutamyl 5-phosphate + NADPH + H+ (R03313, EC 1.2.1.41). Catalysed by glutamate-5-semialdehyde dehydrogenase: SHK19_07980.
3) L-Glutamate 5-semialdehyde => (S)-1-Pyrroline-5-carboxylate. L-Glutamate 5-semialdehyde <=> (S)-1-Pyrroline-5-carboxylate + H2O (R03314). Non-enzymatic.
4) (S)-1-Pyrroline-5-carboxylate => L-Proline. L-Proline + NADP+ <=> (S)-1-Pyrroline-5-carboxylate + NADPH + H+ (R01251, EC 1.5.1.2). Catalysed by pyrroline-5-carboxylate reductase: proC (SHK19_01650).

[Reaction sequence 11]
1) Carbamoyl phosphate + L-Ornithine => L-Citrulline. Carbamoyl phosphate + L-Ornithine <=> Orthophosphate + L-Citrulline (R01398, EC 2.1.3.3). Catalysed by ornithine carbamoyltransferase: argF (SHK19_10710).
2) L-Citrulline + L-Aspartate => N-(L-Arginino)succinate. ATP + L-Citrulline + L-Aspartate <=> AMP + Diphosphate + N-(L-Arginino)succinate (R01954, EC 6.3.4.5). Catalysed by argininosuccinate synthase: argG (SHK19_10720).
3) N-(L-Arginino)succinate => L-Arginine + Fumarate. N-(L-Arginino)succinate <=> Fumarate + L-Arginine (R01086, EC 4.3.2.1). Catalysed by argininosuccinate lyase: argH (SHK19_10730).

[Reaction sequence 12 (genes listed for only part of it)]
1) L-Aspartate => 4-Phospho-L-aspartate. Reaction R00480 (SHK19_01215), as in step 1 of reaction sequence 2.
2) 4-Phospho-L-aspartate => L-Aspartate 4-semialdehyde. Reaction R02291 (SHK19_01220), as in step 2 of reaction sequence 2.
3) L-Aspartate 4-semialdehyde => L-Homoserine. Reaction R01773 (SHK19_14655), as in step 3 of reaction sequence 5. Alternatively: Reaction R01775 (SHK19_14655), as in step 3 of reaction sequence 5.
4) L-Homoserine => O-Succinyl-L-homoserine. Reaction R01777.
5) O-Succinyl-L-homoserine => L-Cystathionine. O-Succinyl-L-homoserine + L-Cysteine <=> L-Cystathionine + Succinate (R03260, EC 2.5.1.48). Catalysed by cystathionine gamma-synthase: SHK19_04710, SHK19_07450.
6) From the product of step 3: L-Homoserine => O-Phospho-L-homoserine. Reaction R01771 (thrB), as in step 4 of reaction sequence 5.
7) O-Phospho-L-homoserine => L-Cystathionine. Reaction R13363.
8) L-Cystathionine => L-Homocysteine. L-Cystathionine + H2O <=> L-Homocysteine + Ammonia + Pyruvate (R01286, EC 4.4.1.13). Catalysed by cysteine-S-conjugate beta-lyase: SHK19_21225.
9) L-Homocysteine => L-Methionine. 5-Methyltetrahydrofolate + L-Homocysteine <=> Tetrahydrofolate + L-Methionine (R00946, EC 2.1.1.13). Catalysed by 5-methyltetrahydrofolate--homocysteine methyltransferase: metH (SHK19_11490).

[Reaction sequence 13 (genes listed for only part of it)]
1) Phosphoenolpyruvate + D-Erythrose 4-phosphate => 2-Dehydro-3-deoxy-D-arabino-heptonate 7-phosphate. Phosphoenolpyruvate + D-Erythrose 4-phosphate + H2O <=> 2-Dehydro-3-deoxy-D-arabino-heptonate 7-phosphate + Orthophosphate (R01826, EC 2.5.1.54). Catalysed by 3-deoxy-7-phosphoheptulonate synthase: SHK19_13820; 3-deoxy-7-phosphoheptulonate synthase: aroF (SHK19_13795).
2) 2-Dehydro-3-deoxy-D-arabino-heptonate 7-phosphate => 3-Dehydroquinate. 2-Dehydro-3-deoxy-D-arabino-heptonate 7-phosphate <=> 3-Dehydroquinate + Orthophosphate (R03083, EC 4.2.3.4). Catalysed by 3-dehydroquinate synthase: aroB (SHK19_10425).
3) 3-Dehydroquinate => 3-Dehydroshikimate. 3-Dehydroquinate <=> 3-Dehydroshikimate + H2O (R03084, EC 4.2.1.10). Catalysed by 3-dehydroquinate dehydratase II: SHK19_10430.
4) 3-Dehydroshikimate => Shikimate. Reaction R02413.
5) Shikimate => Shikimate 3-phosphate. ATP + Shikimate <=> ADP + Shikimate 3-phosphate (R02412, EC 2.7.1.71). Catalysed by shikimate kinase: SHK19_10420.
6) Shikimate 3-phosphate => 5-O-(1-Carboxyvinyl)-3-phosphoshikimate. Phosphoenolpyruvate + Shikimate 3-phosphate <=> Orthophosphate + 5-O-(1-Carboxyvinyl)-3-phosphoshikimate (R03460, EC 2.5.1.19). Catalysed by 3-phosphoshikimate 1-carboxyvinyltransferase: aroA (SHK19_14875).
7) 5-O-(1-Carboxyvinyl)-3-phosphoshikimate => Chorismate. 5-O-(1-Carboxyvinyl)-3-phosphoshikimate <=> Chorismate + Orthophosphate (R01714, EC 4.2.3.5). Catalysed by chorismate synthase: aroC (SHK19_10415).

[Reaction sequence 14]
1) Chorismate => Anthranilate. Chorismate + Ammonia <=> Anthranilate + Pyruvate + H2O (R00985, EC 4.1.3.27). Catalysed by anthranilate synthase component II: SHK19_00700, SHK19_05090. Alternatively: Chorismate + L-Glutamine <=> Anthranilate + Pyruvate + L-Glutamate (R00986, EC 4.1.3.27). Catalysed by anthranilate synthase component II: SHK19_00700, SHK19_05090.
2) Anthranilate => N-(5-Phospho-D-ribosyl)anthranilate. N-(5-Phospho-D-ribosyl)anthranilate + Diphosphate <=> Anthranilate + 5-Phospho-alpha-D-ribose 1-diphosphate (R01073, EC 2.4.2.18). Catalysed by anthranilate phosphoribosyltransferase: trpD (SHK19_14015).
3) N-(5-Phospho-D-ribosyl)anthranilate <=> 1-(2-Carboxyphenylamino)-1-deoxy-D-ribulose 5-phosphate (R03509, EC 5.3.1.24). Catalysed by phosphoribosyl isomerase A: priA.
4) 1-(2-Carboxyphenylamino)-1-deoxy-D-ribulose 5-phosphate => Indoleglycerol phosphate. 1-(2-Carboxyphenylamino)-1-deoxy-D-ribulose 5-phosphate <=> Indoleglycerol phosphate + CO2 + H2O (R03508, EC 4.1.1.48). Catalysed by indole-3-glycerol phosphate synthase: trpC (SHK19_13440).
5) Indoleglycerol phosphate => L-Tryptophan. L-Serine + Indoleglycerol phosphate <=> L-Tryptophan + D-Glyceraldehyde 3-phosphate + H2O (R02722, EC 4.2.1.20). Catalysed by tryptophan synthase alpha chain: trpA (SHK19_13430); tryptophan synthase beta chain: trpB (SHK19_13435).

[Reaction sequence 15]
1) Chorismate <=> Prephenate (R01715, EC 5.4.99.5). Catalysed by chorismate mutase: SHK19_17975.
2) Prephenate => Phenylpyruvate. Prephenate <=> Phenylpyruvate + H2O + CO2 (R01373, EC 4.2.1.51). Catalysed by prephenate dehydratase: SHK19_20920.
3) Phenylpyruvate => L-Phenylalanine. L-Phenylalanine + 2-Oxoglutarate <=> Phenylpyruvate + L-Glutamate (R00694, EC 2.6.1.9). Catalysed by histidinol-phosphate aminotransferase: SHK19_13565, hisC.

[Reaction sequence 16]
1) Chorismate => Prephenate. Reaction R01715 (SHK19_17975), as in step 1 of reaction sequence 15.
2) Prephenate => 3-(4-Hydroxyphenyl)pyruvate. Prephenate + NAD+ <=> 3-(4-Hydroxyphenyl)pyruvate + CO2 + NADH + H+ (R01728, EC 1.3.1.12). Catalysed by prephenate dehydrogenase: SHK19_10860.
3) 3-(4-Hydroxyphenyl)pyruvate => L-Tyrosine. L-Tyrosine + 2-Oxoglutarate <=> 3-(4-Hydroxyphenyl)pyruvate + L-Glutamate (R00734, EC 2.6.1.9). Catalysed by histidinol-phosphate aminotransferase: SHK19_13565, hisC.

[Reaction sequence 17 (genes listed for only part of it)]
1) Pyruvate => (R)-2-Methylmalate. Reaction R07399.
2) (R)-2-Methylmalate => 2-Methylmaleate. (R)-2-Methylmalate <=> 2-Methylmaleate + H2O (R03896, EC 4.2.1.35). Catalysed by 3-isopropylmalate/(R)-2-methylmalate dehydratase large subunit: leuC (SHK19_07385); 3-isopropylmalate/(R)-2-methylmalate dehydratase small subunit: leuD (SHK19_07390).
3) 2-Methylmaleate => D-erythro-3-Methylmalate. 2-Methylmaleate + H2O <=> D-erythro-3-Methylmalate (R03898, EC 4.2.1.35). Catalysed by 3-isopropylmalate/(R)-2-methylmalate dehydratase large subunit: leuC; 3-isopropylmalate/(R)-2-methylmalate dehydratase small subunit: leuD.
4) D-erythro-3-Methylmalate => 2-Oxobutanoate. 2-Oxobutanoate + CO2 + NADH + H+ <=> D-erythro-3-Methylmalate + NAD+ (R00994, EC 1.1.1.85). Catalysed by 3-isopropylmalate dehydrogenase: SHK19_07025.

[Reaction sequence 18 (genes listed for only part of it)]
1) D-Ribulose 5-phosphate + Formaldehyde <=> D-arabino-Hex-3-ulose 6-phosphate. Reaction R05338.
2) D-arabino-Hex-3-ulose 6-phosphate <=> D-Fructose 6-phosphate. Reaction R05339.
3) D-Fructose 6-phosphate <=> D-Fructose 1,6-bisphosphate. ATP + D-Fructose 6-phosphate <=> ADP + D-Fructose 1,6-bisphosphate (R00756, EC 2.7.1.11). Catalysed by ATP-dependent phosphofructokinase / diphosphate-dependent phosphofructokinase: SHK19_13845.
4) D-Fructose 1,6-bisphosphate <=> D-Glyceraldehyde 3-phosphate. D-Fructose 1,6-bisphosphate <=> Glycerone phosphate + D-Glyceraldehyde 3-phosphate (R01068, EC 4.1.2.13). Catalysed by fructose-bisphosphate aldolase, class II: fbaA (SHK19_19240).

[Further reactions]
- L-Threonine => 2-Oxobutanoate. L-Threonine <=> 2-Oxobutanoate + Ammonia (R00996, EC 4.3.1.19). Catalysed by threonine dehydratase: ilvA (SHK19_04725), SHK19_16195.
- L-Methionine => S-Adenosyl-L-methionine. Orthophosphate + Diphosphate + S-Adenosyl-L-methionine <=> ATP + L-Methionine + H2O (R00177, EC 2.5.1.6). Catalysed by S-adenosylmethionine synthetase: metK (SHK19_10535).
- S-Adenosyl-L-homocysteine => S-Ribosyl-L-homocysteine. S-Adenosyl-L-homocysteine + H2O <=> S-Ribosyl-L-homocysteine + Adenine (R00194, EC 3.2.2.9). Catalysed by adenosylhomocysteine nucleosidase: SHK19_11610.
- L-Arogenate => L-Phenylalanine. L-Arogenate <=> L-Phenylalanine + H2O + CO2 (R00691, EC 4.2.1.51). Catalysed by prephenate dehydratase: SHK19_20920.
- L-Serine => O-Acetyl-L-serine. L-Serine + Acetyl-CoA <=> O-Acetyl-L-serine + CoA (R00586, EC 2.3.1.30). Catalysed by serine O-acetyltransferase: SHK19_18760.
- L-Serine + L-Homocysteine => L-Cystathionine. L-Serine + L-Homocysteine <=> L-Cystathionine + H2O (R01290, EC 4.2.1.22). Catalysed by cystathionine beta-synthase: SHK19_06280.
- D-Ribose 5-phosphate => 5-Phospho-alpha-D-ribose 1-diphosphate. ATP + D-Ribose 5-phosphate <=> AMP + 5-Phospho-alpha-D-ribose 1-diphosphate (R01049, EC 2.7.6.1). Catalysed by ribose-phosphate pyrophosphokinase: SHK19_18060.
- Pyruvate => Oxaloacetate. ATP + Pyruvate + HCO3- <=> ADP + Orthophosphate + Oxaloacetate (R00344, EC 6.4.1.1). Catalysed by pyruvate carboxylase: SHK19_16375.
- 3-Methyl-2-oxobutanoic acid => alpha-Isopropylmalate. alpha-Isopropylmalate + CoA <=> Acetyl-CoA + 3-Methyl-2-oxobutanoic acid + H2O (R01213, EC 2.3.3.13). Catalysed by 2-isopropylmalate synthase: cimA (SHK19_07055), leuA (SHK19_08345).
- alpha-Isopropylmalate => (2R,3S)-3-Isopropylmalate. (2R,3S)-3-Isopropylmalate <=> alpha-Isopropylmalate (R10170, EC 4.2.1.33). Catalysed by 3-isopropylmalate/(R)-2-methylmalate dehydratase large subunit: leuC; 3-isopropylmalate/(R)-2-methylmalate dehydratase small subunit: leuD.
- (2R,3S)-3-Isopropylmalate => 4-Methyl-2-oxopentanoate. (2R,3S)-3-Isopropylmalate + NAD+ <=> 4-Methyl-2-oxopentanoate + CO2 + NADH + H+ (R10052, EC 1.1.1.85). Catalysed by 3-isopropylmalate dehydrogenase: SHK19_07025.
- L-Aspartate => L-Asparagine. ATP + L-Aspartate + L-Glutamine + H2O <=> AMP + Diphosphate + L-Asparagine + L-Glutamate (R00578, EC 6.3.5.4). Catalysed by asparagine synthase (glutamine-hydrolysing): SHK19_09985.
- L-Glutamate => L-Glutamine. ATP + L-Glutamate + Ammonia <=> ADP + Orthophosphate + L-Glutamine (R00253, EC 6.3.1.2). Catalysed by glutamine synthetase: SHK19_02865, SHK19_09225, glnA (SHK19_09580).
- L-Glutamine => L-Glutamate. 2 L-Glutamate + NADP+ <=> L-Glutamine + 2-Oxoglutarate + NADPH + H+ (R00114, EC 1.4.1.13). Catalysed by glutamate synthase (NADPH) large chain: gltB (SHK19_13415); glutamate synthase (NADPH) small chain: SHK19_13410.
- L-Threonine <=> Glycine. L-Threonine <=> Glycine + Acetaldehyde (R00751, EC 4.1.2.48). Catalysed by threonine aldolase: SHK19_13810.
- Glycine <=> L-Serine. 5,10-Methylenetetrahydrofolate + Glycine + H2O <=> Tetrahydrofolate + L-Serine (R00945, EC 2.1.2.1). Catalysed by glycine hydroxymethyltransferase: glyA (SHK19_05115), SHK19_10040.
- L-Serine => Pyruvate. L-Serine <=> Pyruvate + Ammonia (R00220, EC 4.3.1.17, 4.3.1.19). Catalysed by L-serine dehydratase: SHK19_05140; threonine dehydratase: ilvA, SHK19_16195.
- 2-Oxoglutarate <=> L-Glutamate. L-Alanine + 2-Oxoglutarate <=> Pyruvate + L-Glutamate (R00258, EC 2.6.1.2). Catalysed by alanine-synthesizing transaminase: SHK19_22040.
- (S)-1-Pyrroline-5-carboxylate => L-Proline. L-Proline + NAD+ <=> (S)-1-Pyrroline-5-carboxylate + NADH + H+ (R01248, EC 1.5.1.2). Catalysed by pyrroline-5-carboxylate reductase: proC.
- L-Histidinol => L-Histidine. L-Histidinol + 2 NAD+ + H2O <=> L-Histidine + 2 NADH + 2 H+ (R01158, EC 1.1.1.23). Catalysed by histidinol dehydrogenase: hisD.
- L-Leucine <=> 4-Methyl-2-oxopentanoate. L-Leucine + 2-Oxoglutarate <=> 4-Methyl-2-oxopentanoate + L-Glutamate (R01090, EC 2.6.1.42). Catalysed by branched-chain amino acid aminotransferase: SHK19_07030, SHK19_10215.

Name of this pathway: Biosynthesis of amino acids - Nocardioides bizhenqiangii
KEGG pathway nbi01230
Class: Pathway map

[Modules complete in this genome]
- Valine/isoleucine biosynthesis, pyruvate => valine / 2-oxobutanoate => isoleucine (M00019)
- Serine biosynthesis, glycerate-3P => serine (M00020)
- Histidine biosynthesis, PRPP => histidine (M00026)
- Ornithine biosynthesis, glutamate => ornithine (M00028)
- Citrate cycle, first carbon oxidation, oxaloacetate => 2-oxoglutarate (M00010)
- Glycolysis, core module involving three-carbon compounds (M00002)
- PRPP biosynthesis, ribose-5P => PRPP (M00005)
- Pentose phosphate pathway, non-oxidative phase, fructose-6P => ribose-5P (M00007)
- Proline biosynthesis, glutamate => proline (M00015)
- Lysine biosynthesis, succinyl-DAP pathway, aspartate => lysine (M00016)
- Threonine biosynthesis, aspartate => homoserine => threonine (M00018)
- Isoleucine biosynthesis, threonine => 2-oxobutanoate => isoleucine (M00570)
- Leucine biosynthesis, 2-oxoisovalerate => 2-oxoisocaproate (M00432)
- Arginine biosynthesis, ornithine => arginine (M00844)
